One subsystem of LPL_AU2 (Devlin-Moyer/macaw), a genome-scale metabolic model of Lactiplantibacillus plantarum WCFS1: 19 reactions and 20 genes.

1. 5'-nucleotidase (XMP), EC 3.1.3.5
   Xanthosine 5'-phosphate + H2O → Xanthosine + Phosphate  (cytosol)
   Genes: lp_3400

2. Purine-nucleoside phosphorylase (Xanthosine), EC 2.4.2.-, 2.4.2.1
   Xanthosine + Phosphate ⇌ Alpha-D-Ribose 1-phosphate + Xanthine  (cytosol)
   Genes: lp_0125

3. Purine-nucleoside phosphorylase (Adenosine), EC 2.4.2.1
   Phosphate + Adenosine ⇌ Adenine + Alpha-D-Ribose 1-phosphate  (cytosol)
   Genes: lp_0125

4. Purine-nucleoside phosphorylase (Deoxyadenosine), EC 2.4.2.1
   Deoxyadenosine + Phosphate ⇌ 2-Deoxy-D-ribose 1-phosphate + Adenine  (cytosol)
   Genes: lp_0125

5. Purine nucleoside phosphorylase, EC 2.4.2, 2.4.2.1
   Phosphate + N Ribosylnicotinamide C11H15N2O5 ⇌ Alpha-D-Ribose 1-phosphate + H+ + Nicotinamide  (cytosol)
   Genes: lp_0125

6. Nicotinamidase, EC 3.5.1.19
   Nicotinamide + H2O → Nicotinate + Ammonium  (cytosol)
   Genes: lp_2612

7. L-aspartate oxidase, EC 1.4.1.21
   NAD+ + L-Aspartate → 2 H+ + Iminoaspartate + NADH  (cytosol)
   Genes: (lp_1113) or (lp_0952) or (lp_0055) or (lp_2733) or (lp_2732) or (lp_3244) or (lp_0244) or (lp_3491) or (lp_0127) or (lp_1425) or (lp_1424)

8. Nicotinamide-nucleotide adenylyltransferase, EC 2.7.7.1, 2.7.7.18
   ATP C10H12N5O13P3 + H+ + NMN C11H14N2O8P → NAD+ + Diphosphate  (cytosol)
   Genes: lp_1530

9. Nicotinate-nucleotide adenylyltransferase, EC 2.7.7.1, 2.7.7.18
   ATP C10H12N5O13P3 + H+ + Nicotinate D-ribonucleotide ⇌ Deamino-NAD+ + Diphosphate  (cytosol)
   Genes: lp_1530

10. NAD synthase (nh3), EC 6.3.1.5, 6.3.5.1
   Deamino-NAD+ + Ammonium + ATP C10H12N5O13P3 → H+ + Diphosphate + AMP C10H12N5O7P + NAD+  (cytosol)
   Genes: lp_0566

11. Nicotinate-mononucleotide adenylyltransferase, EC 6.3.5.1
   ATP C10H12N5O13P3 + Deamino-NAD+ + L-Glutamine + H2O → AMP C10H12N5O7P + L-Glutamate + H+ + NAD+ + Diphosphate  (cytosol)
   Genes: lp_0566

12. Succinate-semialdehyde dehydrogenase (NAD), EC 1.2.1.16, 1.2.1.24
   H2O + NAD+ + Succinic semialdehyde → NADH + Succinate + 2 H+  (cytosol)
   Genes: lp_2548

13. L-aspartate oxidase, EC 1.4.1.21
   L-Aspartate + NADP+ → NADPH + 2 H+ + Iminoaspartate  (cytosol)
   Genes: (lp_1113) or (lp_0952) or (lp_0055) or (lp_2733) or (lp_2732) or (lp_3244) or (lp_0244) or (lp_3491) or (lp_0127) or (lp_1425) or (lp_1424)

14. 5'-nucleotidase (UMP), EC 3.1.3.5
   H2O + UMP C9H11N2O9P → Uridine + Phosphate  (cytosol)
   Genes: lp_3400

15. 5'-nucleotidase (AMP), EC 3.1.3.5
   AMP C10H12N5O7P + H2O → Adenosine + Phosphate  (cytosol)
   Genes: lp_3400

16. L-aspartate oxidase, EC 1.4.3.16
   L-Aspartate + O2 → H+ + Hydrogen peroxide + Iminoaspartate  (cytosol)
   Genes: (lp_0952) or (lp_0055) or (lp_3125) or (lp_1113) or (lp_2733) or (lp_2732) or (lp_3244) or (lp_0244) or (lp_3491) or (lp_0127) or (lp_1425) or (lp_1424)

17. Succinate-semialdehyde dehydrogenase (NADP), EC 1.2.1.16, 1.2.1.79
   H2O + NADP+ + Succinic semialdehyde → NADPH + Succinate + 2 H+  (cytosol)
   Genes: lp_3092

18. 5'-nucleotidase (GMP), EC 3.1.3.5
   H2O + GMP C10H12N5O8P → Guanosine + Phosphate  (cytosol)
   Genes: lp_3400

19. NAD kinase, EC 2.7.1.23
   NAD+ + ATP C10H12N5O13P3 → H+ + ADP C10H12N5O10P2 + NADP+  (cytosol)
   Genes: lp_2222

Genes: lp_0125, lp_3400, lp_1113, lp_0952, lp_0055, lp_2733, lp_2732, lp_3244, lp_0244, lp_3491, lp_0127, lp_1425, lp_1424, lp_1530, lp_2612, lp_2548, lp_0566, lp_3125, lp_3092, lp_2222

Subsystem: map00760